Exchange and demand reactions in an organism or community that the file does not name (part 2 of 7)
Subsystem of modelKMX_SOD (edkerk/pcSecYeastSpecies), a genome-scale metabolic model of an organism or community that the file does not name. It holds 10906 reactions.

Boundary reactions, cytoplasm, leaves the system: r 0759 1 complex; r 0759 2 complex; r 0760 1 complex; r 0760 2 complex; r 0761 1 fwd complex; r 0761 1 rvs complex; r 0761 2 fwd complex; r 0761 2 rvs complex; r 0762 complex; r 0763 complex; r 0764 complex; r 0765 complex; r 0766 fwd complex; r 0766 rvs complex; r 0767 complex; r 0768 fwd complex; r 0768 rvs complex; r 0769 fwd complex; r 0769 rvs complex; r 0770 complex; r 0771 fwd complex; r 0771 rvs complex; r 0772 fwd complex; r 0772 rvs complex; r 0773 fwd complex; r 0773 rvs complex; r 0774 1 fwd complex; r 0774 1 rvs complex; r 0774 2 fwd complex; r 0774 2 rvs complex; r 0774 3 fwd complex; r 0774 3 rvs complex; r 0774 4 fwd complex; r 0774 4 rvs complex; r 0774 5 fwd complex; r 0774 5 rvs complex; r 0775 fwd complex; r 0775 rvs complex; r 0776 1 fwd complex; r 0776 1 rvs complex; r 0776 2 fwd complex; r 0776 2 rvs complex; r 0776 3 fwd complex; r 0776 3 rvs complex; r 0776 4 fwd complex; r 0776 4 rvs complex; r 0776 5 fwd complex; r 0776 5 rvs complex; r 0777 1 fwd complex; r 0777 1 rvs complex; r 0777 2 fwd complex; r 0777 2 rvs complex; r 0777 3 fwd complex; r 0777 3 rvs complex; r 0777 4 fwd complex; r 0777 4 rvs complex; r 0777 5 fwd complex; r 0777 5 rvs complex; r 0778 1 fwd complex; r 0778 1 rvs complex; r 0778 2 fwd complex; r 0778 2 rvs complex; r 0778 3 fwd complex; r 0778 3 rvs complex; r 0778 4 fwd complex; r 0778 4 rvs complex; r 0778 5 fwd complex; r 0778 5 rvs complex; r 0779 1 fwd complex; r 0779 1 rvs complex; r 0779 2 fwd complex; r 0779 2 rvs complex; r 0779 3 fwd complex; r 0779 3 rvs complex; r 0779 4 fwd complex; r 0779 4 rvs complex; r 0779 5 fwd complex; r 0779 5 rvs complex; r 0780 1 fwd complex; r 0780 1 rvs complex; r 0780 2 fwd complex; r 0780 2 rvs complex; r 0780 3 fwd complex; r 0780 3 rvs complex; r 0780 4 fwd complex; r 0780 4 rvs complex; r 0780 5 fwd complex; r 0780 5 rvs complex; r 0781 1 fwd complex; r 0781 1 rvs complex; r 0781 2 fwd complex; r 0781 2 rvs complex; r 0781 3 fwd complex; r 0781 3 rvs complex; r 0781 4 fwd complex; r 0781 4 rvs complex; r 0781 5 fwd complex; r 0781 5 rvs complex; r 0782 1 fwd complex; r 0782 1 rvs complex; r 0782 2 fwd complex; r 0782 2 rvs complex; r 0782 3 fwd complex; r 0782 3 rvs complex; r 0782 4 fwd complex; r 0782 4 rvs complex; r 0782 5 fwd complex; r 0782 5 rvs complex; r 0783 1 fwd complex; r 0783 1 rvs complex; r 0783 2 fwd complex; r 0783 2 rvs complex; r 0783 3 fwd complex; r 0783 3 rvs complex; r 0783 4 fwd complex; r 0783 4 rvs complex; r 0783 5 fwd complex; r 0783 5 rvs complex; r 0784 fwd complex; r 0784 rvs complex; r 0785 1 fwd complex; r 0785 1 rvs complex; r 0785 2 fwd complex; r 0785 2 rvs complex; r 0785 3 fwd complex; r 0785 3 rvs complex; r 0785 4 fwd complex; r 0785 4 rvs complex; r 0785 5 fwd complex; r 0785 5 rvs complex; r 0785 6 fwd complex; r 0785 6 rvs complex; r 0785 7 fwd complex; r 0785 7 rvs complex; r 0786 1 fwd complex; r 0786 1 rvs complex; r 0786 2 fwd complex; r 0786 2 rvs complex; r 0786 3 fwd complex; r 0786 3 rvs complex; r 0786 4 fwd complex; r 0786 4 rvs complex; r 0786 5 fwd complex; r 0786 5 rvs complex; r 0787 1 fwd complex; r 0787 1 rvs complex; r 0787 2 fwd complex; r 0787 2 rvs complex; r 0787 3 fwd complex; r 0787 3 rvs complex.
Boundary reactions, cytoplasm, leaves the system: r 0787 4 fwd complex; r 0787 4 rvs complex; r 0787 5 fwd complex; r 0787 5 rvs complex; r 0788 1 fwd complex; r 0788 1 rvs complex; r 0788 2 fwd complex; r 0788 2 rvs complex; r 0788 3 fwd complex; r 0788 3 rvs complex; r 0788 4 fwd complex; r 0788 4 rvs complex; r 0788 5 fwd complex; r 0788 5 rvs complex; r 0789 1 fwd complex; r 0789 1 rvs complex; r 0789 2 fwd complex; r 0789 2 rvs complex; r 0789 3 fwd complex; r 0789 3 rvs complex; r 0789 4 fwd complex; r 0789 4 rvs complex; r 0789 5 fwd complex; r 0789 5 rvs complex; r 0790 1 fwd complex; r 0790 1 rvs complex; r 0790 2 fwd complex; r 0790 2 rvs complex; r 0790 3 fwd complex; r 0790 3 rvs complex; r 0790 4 fwd complex; r 0790 4 rvs complex; r 0790 5 fwd complex; r 0790 5 rvs complex; r 0791 1 fwd complex; r 0791 1 rvs complex; r 0791 2 fwd complex; r 0791 2 rvs complex; r 0791 3 fwd complex; r 0791 3 rvs complex; r 0791 4 fwd complex; r 0791 4 rvs complex; r 0791 5 fwd complex; r 0791 5 rvs complex; r 0792 1 fwd complex; r 0792 1 rvs complex; r 0792 2 fwd complex; r 0792 2 rvs complex; r 0792 3 fwd complex; r 0792 3 rvs complex; r 0792 4 fwd complex; r 0792 4 rvs complex; r 0792 5 fwd complex; r 0792 5 rvs complex; r 0793 1 fwd complex; r 0793 1 rvs complex; r 0793 2 fwd complex; r 0793 2 rvs complex; r 0793 3 fwd complex; r 0793 3 rvs complex; r 0793 4 fwd complex; r 0793 4 rvs complex; r 0793 5 fwd complex; r 0793 5 rvs complex; r 0794 1 fwd complex; r 0794 1 rvs complex; r 0794 2 fwd complex; r 0794 2 rvs complex; r 0794 3 fwd complex; r 0794 3 rvs complex; r 0794 4 fwd complex; r 0794 4 rvs complex; r 0794 5 fwd complex; r 0794 5 rvs complex; r 0795 1 fwd complex; r 0795 1 rvs complex; r 0795 2 fwd complex; r 0795 2 rvs complex; r 0795 3 fwd complex; r 0795 3 rvs complex; r 0795 4 fwd complex; r 0795 4 rvs complex; r 0795 5 fwd complex; r 0795 5 rvs complex; r 0796 1 fwd complex; r 0796 1 rvs complex; r 0796 2 fwd complex; r 0796 2 rvs complex; r 0796 3 fwd complex; r 0796 3 rvs complex; r 0796 4 fwd complex; r 0796 4 rvs complex; r 0796 5 fwd complex; r 0796 5 rvs complex; r 0797 1 fwd complex; r 0797 1 rvs complex; r 0797 2 fwd complex; r 0797 2 rvs complex; r 0797 3 fwd complex; r 0797 3 rvs complex; r 0797 4 fwd complex; r 0797 4 rvs complex; r 0797 5 fwd complex; r 0797 5 rvs complex; r 0798 1 complex; r 0798 2 complex; r 0798 3 complex; r 0798 4 complex; r 0799 complex; r 0800 1 fwd complex; r 0800 1 rvs complex; r 0800 2 fwd complex; r 0800 2 rvs complex; r 0800 3 fwd complex; r 0800 3 rvs complex; r 0800 4 fwd complex; r 0800 4 rvs complex; r 0801 1 fwd complex; r 0801 1 rvs complex; r 0801 2 fwd complex; r 0801 2 rvs complex; r 0801 3 fwd complex; r 0801 3 rvs complex; r 0801 4 fwd complex; r 0801 4 rvs complex; r 0801 5 fwd complex; r 0801 5 rvs complex; r 0802 1 fwd complex; r 0802 1 rvs complex; r 0802 2 fwd complex; r 0802 2 rvs complex; r 0802 3 fwd complex; r 0802 3 rvs complex; r 0802 4 fwd complex; r 0802 4 rvs complex; r 0802 5 fwd complex; r 0802 5 rvs complex; r 0803 1 fwd complex; r 0803 1 rvs complex; r 0803 2 fwd complex; r 0803 2 rvs complex; r 0803 3 fwd complex; r 0803 3 rvs complex; r 0803 4 fwd complex; r 0803 4 rvs complex; r 0803 5 fwd complex; r 0803 5 rvs complex; r 0804 1 fwd complex; r 0804 1 rvs complex; r 0804 2 fwd complex.
Boundary reactions, cytoplasm, leaves the system: r 0804 2 rvs complex; r 0804 3 fwd complex; r 0804 3 rvs complex; r 0804 4 fwd complex; r 0804 4 rvs complex; r 0804 5 fwd complex; r 0804 5 rvs complex; r 0805 complex; r 0806 complex; r 0807 1 complex; r 0807 2 complex; r 0807 3 complex; r 0807 4 complex; r 0808 fwd complex; r 0808 rvs complex; r 0809 fwd complex; r 0809 rvs complex; r 0810 1 fwd complex; r 0810 1 rvs complex; r 0810 2 fwd complex; r 0810 2 rvs complex; r 0811 1 complex; r 0811 2 complex; r 0812 complex; r 0813 complex; r 0814 complex; r 0815 complex; r 0816 complex; r 0817 complex; r 0818 complex; r 0819 complex; r 0820 complex; r 0821 complex; r 0822 complex; r 0823 1 fwd complex; r 0823 1 rvs complex; r 0823 2 fwd complex; r 0823 2 rvs complex; r 0824 1 complex; r 0824 2 complex; r 0825 complex; r 0826 complex; r 0827 fwd complex; r 0827 rvs complex; r 0828 complex; r 0829 fwd complex; r 0829 rvs complex; r 0830 complex; r 0831 complex; r 0832 1 fwd complex; r 0832 1 rvs complex; r 0832 2 fwd complex; r 0832 2 rvs complex; r 0833 complex; r 0834 1 complex; r 0834 2 complex; r 0834 3 complex; r 0834 4 complex; r 0834 5 complex; r 0835 1 complex; r 0835 2 complex; r 0835 3 complex; r 0835 4 complex; r 0836 complex; r 0837 complex; r 0838 1 complex; r 0838 2 complex; r 0838 3 complex; r 0838 4 complex; r 0838 5 complex; r 0839 fwd complex; r 0839 rvs complex; r 0840 fwd complex; r 0840 rvs complex; r 0841 complex; r 0842 fwd complex; r 0842 rvs complex; r 0843 fwd complex; r 0843 rvs complex; r 0844 complex; r 0845 complex; r 0846 complex; r 0847 complex; r 0848 fwd complex; r 0848 rvs complex; r 0849 1 complex; r 0849 2 complex; r 0850 1 complex; r 0850 2 complex; r 0851 complex; r 0852 complex; r 0853 fwd complex; r 0853 rvs complex; r 0854 1 complex; r 0854 2 complex; r 0855 1 complex; r 0855 2 complex; r 0855 3 complex; r 0856 1 complex; r 0856 2 complex; r 0856 3 complex; r 0857 1 complex; r 0857 2 complex; r 0857 3 complex; r 0858 1 fwd complex; r 0858 1 rvs complex; r 0858 2 fwd complex; r 0858 2 rvs complex; r 0859 1 complex; r 0859 2 complex; r 0860 fwd complex; r 0860 rvs complex; r 0861 1 complex; r 0861 2 complex; r 0862 1 complex; r 0862 2 complex; r 0863 complex; r 0864 complex; r 0865 complex; r 0866 fwd complex; r 0866 rvs complex; r 0867 complex; r 0868 complex; r 0869 complex; r 0870 complex; r 0871 complex; r 0872 complex; r 0873 fwd complex; r 0873 rvs complex; r 0874 fwd complex; r 0874 rvs complex; r 0875 fwd complex; r 0875 rvs complex; r 0876 fwd complex; r 0876 rvs complex; r 0877 fwd complex; r 0877 rvs complex; r 0878 fwd complex; r 0878 rvs complex; r 0879 fwd complex; r 0879 rvs complex; r 0880 fwd complex; r 0880 rvs complex; r 0881 fwd complex; r 0881 rvs complex; r 0882 fwd complex; r 0882 rvs complex; r 0883 fwd complex; r 0883 rvs complex; r 0884 fwd complex.
Boundary reactions, cytoplasm, leaves the system: r 0884 rvs complex; r 0885 fwd complex; r 0885 rvs complex; r 0886 fwd complex; r 0886 rvs complex; r 0887 fwd complex; r 0887 rvs complex; r 0888 fwd complex; r 0888 rvs complex; r 0889 fwd complex; r 0889 rvs complex; r 0890 fwd complex; r 0890 rvs complex; r 0891 fwd complex; r 0891 rvs complex; r 0892 fwd complex; r 0892 rvs complex; r 0893 fwd complex; r 0893 rvs complex; r 0894 fwd complex; r 0894 rvs complex; r 0895 fwd complex; r 0895 rvs complex; r 0896 fwd complex; r 0896 rvs complex; r 0897 fwd complex; r 0897 rvs complex; r 0898 1 fwd complex; r 0898 1 rvs complex; r 0898 2 fwd complex; r 0898 2 rvs complex; r 0899 fwd complex; r 0899 rvs complex; r 0900 1 fwd complex; r 0900 1 rvs complex; r 0900 2 fwd complex; r 0900 2 rvs complex; r 0900 3 fwd complex; r 0900 3 rvs complex; r 0901 1 fwd complex; r 0901 1 rvs complex; r 0901 2 fwd complex; r 0901 2 rvs complex; r 0901 3 fwd complex; r 0901 3 rvs complex; r 0902 1 fwd complex; r 0902 1 rvs complex; r 0902 2 fwd complex; r 0902 2 rvs complex; r 0902 3 fwd complex; r 0902 3 rvs complex; r 0903 1 fwd complex; r 0903 1 rvs complex; r 0903 2 fwd complex; r 0903 2 rvs complex; r 0903 3 fwd complex; r 0903 3 rvs complex; r 0904 fwd complex; r 0904 rvs complex; r 0905 fwd complex; r 0905 rvs complex; r 0906 1 fwd complex; r 0906 1 rvs complex; r 0906 2 fwd complex; r 0906 2 rvs complex; r 0907 1 fwd complex; r 0907 1 rvs complex; r 0907 2 fwd complex; r 0907 2 rvs complex; r 0908 1 fwd complex; r 0908 1 rvs complex; r 0908 2 fwd complex; r 0908 2 rvs complex; r 0908 3 fwd complex; r 0908 3 rvs complex; r 0908 4 fwd complex; r 0908 4 rvs complex; r 0908 5 fwd complex; r 0908 5 rvs complex; r 0909 fwd complex; r 0909 rvs complex; r 0910 complex; r 0911 complex; r 0912 complex; r 0913 complex; r 0914 complex; r 0915 complex; r 0916 complex; r 0917 complex; r 0918 complex; r 0919 complex; r 0920 complex; r 0921 1 complex; r 0921 2 complex; r 0922 complex; r 0923 complex; r 0924 1 fwd complex; r 0924 1 rvs complex; r 0924 2 fwd complex; r 0924 2 rvs complex; r 0925 1 complex; r 0925 2 complex; r 0926 1 complex; r 0926 2 complex; r 0927 complex; r 0928 complex; r 0929 complex; r 0930 complex; r 0931 1 fwd complex; r 0931 1 rvs complex; r 0931 2 fwd complex; r 0931 2 rvs complex; r 0932 complex; r 0933 complex; r 0934 complex; r 0935 complex; r 0936 1 complex; r 0936 2 complex; r 0937 complex; r 0938 complex; r 0939 complex; r 0940 fwd complex; r 0940 rvs complex; r 0941 fwd complex; r 0941 rvs complex; r 0942 fwd complex; r 0942 rvs complex; r 0943 fwd complex; r 0943 rvs complex; r 0944 1 complex; r 0944 2 complex; r 0945 complex; r 0946 complex; r 0947 1 complex; r 0947 2 complex; r 0948 1 complex; r 0948 2 complex; r 0949 1 complex; r 0949 2 complex; r 0950 complex; r 0951 complex; r 0953 1 complex; r 0953 2 complex; r 0954 complex; r 0955 complex; r 0956 complex; r 0957 complex; r 0958 complex; r 0959 complex; r 0960 fwd complex.
Boundary reactions, cytoplasm, leaves the system: r 0960 rvs complex; r 0961 fwd complex; r 0961 rvs complex; r 0962 fwd complex; r 0962 rvs complex; r 0963 1 complex; r 0963 2 complex; r 0964 complex; r 0965 1 complex; r 0965 2 complex; r 0966 complex; r 0967 1 complex; r 0967 2 complex; r 0968 complex; r 0969 complex; r 0970 1 complex; r 0970 2 complex; r 0971 complex; r 0972 complex; r 0973 fwd complex; r 0973 rvs complex; r 0974 complex; r 0975 complex; r 0976 complex; r 0977 1 complex; r 0977 2 complex; r 0978 complex; r 0979 complex; r 0980 1 fwd complex; r 0980 1 rvs complex; r 0980 2 fwd complex; r 0980 2 rvs complex; r 0980 3 fwd complex; r 0980 3 rvs complex; r 0981 complex; r 0982 1 complex; r 0982 2 complex; r 0982 3 complex; r 0983 fwd complex; r 0983 rvs complex; r 0984 fwd complex; r 0984 rvs complex; r 0985 fwd complex; r 0985 rvs complex; r 0986 fwd complex; r 0986 rvs complex; r 0987 fwd complex; r 0987 rvs complex; r 0988 complex; r 0989 1 fwd complex; r 0989 1 rvs complex; r 0989 2 fwd complex; r 0989 2 rvs complex; r 0990 complex; r 0991 1 complex; r 0991 2 complex; r 0992 complex; r 0993 complex; r 0994 complex; r 0995 complex; r 0996 complex; r 0997 complex; r 0998 complex; r 0999 complex; r 1000 complex; r 1001 1 fwd complex; r 1001 1 rvs complex; r 1001 2 fwd complex; r 1001 2 rvs complex; r 1002 complex; r 1003 complex; r 1004 complex; r 1005 complex; r 1006 complex; r 1007 complex; r 1008 1 complex; r 1008 2 complex; r 1009 1 complex; r 1009 2 complex; r 1010 fwd complex; r 1010 rvs complex; r 1011 1 fwd complex; r 1011 1 rvs complex; r 1011 2 fwd complex; r 1011 2 rvs complex; r 1012 1 fwd complex; r 1012 1 rvs complex; r 1012 2 fwd complex; r 1012 2 rvs complex; r 1013 1 fwd complex; r 1013 1 rvs complex; r 1013 2 fwd complex; r 1013 2 rvs complex; r 1014 1 fwd complex; r 1014 1 rvs complex; r 1014 2 fwd complex; r 1014 2 rvs complex; r 1015 fwd complex; r 1015 rvs complex; r 1016 fwd complex; r 1016 rvs complex; r 1017 complex; r 1018 complex; r 1019 complex; r 1020 1 fwd complex; r 1020 1 rvs complex; r 1020 2 fwd complex; r 1020 2 rvs complex; r 1021 1 fwd complex; r 1021 1 rvs complex; r 1021 2 fwd complex; r 1021 2 rvs complex; r 1021 3 fwd complex; r 1021 3 rvs complex; r 1021 4 fwd complex; r 1021 4 rvs complex; r 1021 5 fwd complex; r 1021 5 rvs complex; r 1021 6 fwd complex; r 1021 6 rvs complex; r 1021 7 fwd complex; r 1021 7 rvs complex; r 1022 fwd complex; r 1022 rvs complex; r 1023 complex; r 1024 1 complex; r 1024 2 complex; r 1025 complex; r 1026 complex; r 1027 complex; r 1028 complex; r 1029 fwd complex; r 1029 rvs complex; r 1030 fwd complex; r 1030 rvs complex; r 1031 complex; r 1032 complex; r 1033 complex; r 1034 complex; r 1035 complex; r 1036 complex; r 1037 1 complex; r 1037 2 complex; r 1038 1 fwd complex; r 1038 1 rvs complex; r 1038 2 fwd complex; r 1038 2 rvs complex; r 1038 3 fwd complex; r 1038 3 rvs complex; r 1039 1 fwd complex.
Boundary reactions, cytoplasm, leaves the system: r 1039 1 rvs complex; r 1039 2 fwd complex; r 1039 2 rvs complex; r 1039 3 fwd complex; r 1039 3 rvs complex; r 1040 1 fwd complex; r 1040 1 rvs complex; r 1040 2 fwd complex; r 1040 2 rvs complex; r 1040 3 fwd complex; r 1040 3 rvs complex; r 1040 4 fwd complex; r 1040 4 rvs complex; r 1041 complex; r 1042 complex; r 1043 complex; r 1044 complex; r 1045 complex; r 1046 fwd complex; r 1046 rvs complex; r 1047 complex; r 1048 complex; r 1049 complex; r 1050 complex; r 1051 complex; r 1052 complex; r 1053 complex; r 1054 complex; r 1055 fwd complex; r 1055 rvs complex; r 1056 1 complex; r 1056 2 complex; r 1057 1 complex; r 1057 2 complex; r 1058 complex; r 1059 complex; r 1060 complex; r 1061 complex; r 1062 fwd complex; r 1062 rvs complex; r 1063 fwd complex; r 1063 rvs complex; r 1064 fwd complex; r 1064 rvs complex; r 1065 fwd complex; r 1065 rvs complex; r 1066 fwd complex; r 1066 rvs complex; r 1067 fwd complex; r 1067 rvs complex; r 1068 1 fwd complex; r 1068 1 rvs complex; r 1068 2 fwd complex; r 1068 2 rvs complex; r 1069 complex; r 1070 complex; r 1071 fwd complex; r 1071 rvs complex; r 1072 1 fwd complex; r 1072 1 rvs complex; r 1072 2 fwd complex; r 1072 2 rvs complex; r 1073 1 complex; r 1073 2 complex; r 1074 1 complex; r 1074 2 complex; r 1075 1 fwd complex; r 1075 1 rvs complex; r 1075 2 fwd complex; r 1075 2 rvs complex; r 1075 3 fwd complex; r 1075 3 rvs complex; r 1075 4 fwd complex; r 1075 4 rvs complex; r 1076 fwd complex; r 1076 rvs complex; r 1077 fwd complex; r 1077 rvs complex; r 1078 fwd complex; r 1078 rvs complex; r 1079 fwd complex; r 1079 rvs complex; r 1080 fwd complex; r 1080 rvs complex; r 1081 1 fwd complex; r 1081 1 rvs complex; r 1081 2 fwd complex; r 1081 2 rvs complex; r 1082 1 fwd complex; r 1082 1 rvs complex; r 1082 2 fwd complex; r 1082 2 rvs complex; r 1082 3 fwd complex; r 1082 3 rvs complex; r 1082 4 fwd complex; r 1082 4 rvs complex; r 1083 1 fwd complex; r 1083 1 rvs complex; r 1083 2 fwd complex; r 1083 2 rvs complex; r 1083 3 fwd complex; r 1083 3 rvs complex; r 1083 4 fwd complex; r 1083 4 rvs complex; r 1083 5 fwd complex; r 1083 5 rvs complex; r 1084 1 fwd complex; r 1084 1 rvs complex; r 1084 2 fwd complex; r 1084 2 rvs complex; r 1084 3 fwd complex; r 1084 3 rvs complex; r 1084 4 fwd complex; r 1084 4 rvs complex; r 1084 5 fwd complex; r 1084 5 rvs complex; r 1084 6 fwd complex; r 1084 6 rvs complex; r 1085 1 fwd complex; r 1085 1 rvs complex; r 1085 2 fwd complex; r 1085 2 rvs complex; r 1086 fwd complex; r 1086 rvs complex; r 1087 fwd complex; r 1087 rvs complex; r 1088 fwd complex; r 1088 rvs complex; r 1089 complex; r 1090 1 complex; r 1090 2 complex; r 1090 3 complex; r 1090 4 complex; r 1091 1 fwd complex; r 1091 1 rvs complex; r 1091 2 fwd complex; r 1091 2 rvs complex; r 1091 3 fwd complex; r 1091 3 rvs complex; r 1091 4 fwd complex; r 1091 4 rvs complex; r 1091 5 fwd complex; r 1091 5 rvs complex; r 1092 1 fwd complex; r 1092 1 rvs complex; r 1092 2 fwd complex; r 1092 2 rvs complex; r 1092 3 fwd complex; r 1092 3 rvs complex; r 1092 4 fwd complex.
Boundary reactions, cytoplasm, leaves the system: r 1092 4 rvs complex; r 1092 5 fwd complex; r 1092 5 rvs complex; r 1093 1 fwd complex; r 1093 1 rvs complex; r 1093 2 fwd complex; r 1093 2 rvs complex; r 1093 3 fwd complex; r 1093 3 rvs complex; r 1093 4 fwd complex; r 1093 4 rvs complex; r 1093 5 fwd complex; r 1093 5 rvs complex; r 1094 1 fwd complex; r 1094 1 rvs complex; r 1094 2 fwd complex; r 1094 2 rvs complex; r 1094 3 fwd complex; r 1094 3 rvs complex; r 1094 4 fwd complex; r 1094 4 rvs complex; r 1094 5 fwd complex; r 1094 5 rvs complex; r 1095 complex; r 1096 1 fwd complex; r 1096 1 rvs complex; r 1096 2 fwd complex; r 1096 2 rvs complex; r 1097 complex; r 1098 complex; r 1099 complex; r 1100 complex; r 1101 1 complex; r 1101 2 complex; r 1102 complex; r 1103 1 complex; r 1103 2 complex; r 1104 complex; r 1105 complex; r 1106 1 complex; r 1106 2 complex; r 1107 1 complex; r 1107 2 complex; r 1108 1 complex; r 1108 2 complex; r 1108 3 complex; r 1109 1 complex; r 1109 2 complex; r 1110 1 complex; r 1110 2 complex; r 1111 1 complex; r 1111 2 complex; r 1112 1 complex; r 1112 2 complex; r 1113 1 complex; r 1113 2 complex; r 1117 fwd complex; r 1117 rvs complex; r 1118 fwd complex; r 1118 rvs complex; r 1119 fwd complex; r 1119 rvs complex; r 1120 1 fwd complex; r 1120 1 rvs complex; r 1120 2 fwd complex; r 1120 2 rvs complex; r 1121 1 complex; r 1121 2 complex; r 1121 3 complex; r 1121 4 complex; r 1121 5 complex; r 1121 6 complex; r 1121 7 complex; r 1121 8 complex; r 1122 complex; r 1123 complex; r 1124 1 fwd complex; r 1124 1 rvs complex; r 1124 2 fwd complex; r 1124 2 rvs complex; r 1124 3 fwd complex; r 1124 3 rvs complex; r 1125 1 fwd complex; r 1125 1 rvs complex; r 1125 2 fwd complex; r 1125 2 rvs complex; r 1125 3 fwd complex; r 1125 3 rvs complex; r 1126 complex; r 1127 complex; r 1128 complex; r 1129 1 complex; r 1129 2 complex; r 1130 1 complex; r 1130 2 complex; r 1131 1 fwd complex; r 1131 1 rvs complex; r 1131 2 fwd complex; r 1131 2 rvs complex; r 1132 fwd complex; r 1132 rvs complex; r 1133 complex; r 1134 complex; r 1135 complex; r 1136 1 fwd complex; r 1136 1 rvs complex; r 1136 2 fwd complex; r 1136 2 rvs complex; r 1136 3 fwd complex; r 1136 3 rvs complex; r 1136 4 fwd complex; r 1136 4 rvs complex; r 1136 5 fwd complex; r 1136 5 rvs complex; r 1136 6 fwd complex; r 1136 6 rvs complex; r 1136 7 fwd complex; r 1136 7 rvs complex; r 1137 complex; r 1138 1 complex; r 1138 2 complex; r 1138 3 complex; r 1139 1 complex; r 1139 2 complex; r 1139 3 complex; r 1140 1 complex; r 1140 2 complex; r 1141 1 fwd complex; r 1141 1 rvs complex; r 1141 2 fwd complex; r 1141 2 rvs complex; r 1142 complex; r 1143 complex; r 1144 complex; r 1145 1 complex; r 1145 2 complex; r 1145 3 complex; r 1145 4 complex; r 1145 5 complex; r 1145 6 complex; r 1145 7 complex; r 1146 1 complex; r 1146 2 complex; r 1146 3 complex; r 1146 4 complex; r 1146 5 complex; r 1146 6 complex; r 1146 7 complex; r 1147 complex; r 1148 1 complex.
Boundary reactions, cytoplasm, leaves the system: r 1148 2 complex; r 1148 3 complex; r 1148 4 complex; r 1148 5 complex; r 1148 6 complex; r 1148 7 complex; r 1149 1 complex; r 1149 2 complex; r 1149 3 complex; r 1149 4 complex; r 1149 5 complex; r 1149 6 complex; r 1149 7 complex; r 1150 complex; r 1151 fwd complex; r 1151 rvs complex; r 1152 complex; r 1153 complex; r 1154 complex; r 1155 complex; r 1156 complex; r 1157 1 complex; r 1157 2 complex; r 1158 fwd complex; r 1158 rvs complex; r 1159 1 fwd complex; r 1159 1 rvs complex; r 1159 2 fwd complex; r 1159 2 rvs complex; r 1160 complex; r 1161 complex; r 1162 fwd complex; r 1162 rvs complex; r 1163 complex; r 1164 complex; r 1165 complex; r 1166 1 fwd complex; r 1166 1 rvs complex; r 1166 2 fwd complex; r 1166 2 rvs complex; r 1166 3 fwd complex; r 1166 3 rvs complex; r 1167 1 fwd complex; r 1167 1 rvs complex; r 1167 2 fwd complex; r 1167 2 rvs complex; r 1168 fwd complex; r 1168 rvs complex; r 1169 complex; r 1170 complex; r 1171 fwd complex; r 1171 rvs complex; r 1172 1 complex; r 1172 2 complex; r 1173 1 fwd complex; r 1173 1 rvs complex; r 1173 2 fwd complex; r 1173 2 rvs complex; r 1173 3 fwd complex; r 1173 3 rvs complex; r 1173 4 fwd complex; r 1173 4 rvs complex; r 1173 5 fwd complex; r 1173 5 rvs complex; r 1173 6 fwd complex; r 1173 6 rvs complex; r 1173 7 fwd complex; r 1173 7 rvs complex; r 1174 complex; r 1175 1 fwd complex; r 1175 1 rvs complex; r 1175 2 fwd complex; r 1175 2 rvs complex; r 1176 1 fwd complex; r 1176 1 rvs complex; r 1176 2 fwd complex; r 1176 2 rvs complex; r 1176 3 fwd complex; r 1176 3 rvs complex; r 1176 4 fwd complex; r 1176 4 rvs complex; r 1176 5 fwd complex; r 1176 5 rvs complex; r 1176 6 fwd complex; r 1176 6 rvs complex; r 1177 fwd complex; r 1177 rvs complex; r 1178 fwd complex; r 1178 rvs complex; r 1179 fwd complex; r 1179 rvs complex; r 1180 1 complex; r 1180 2 complex; r 1180 3 complex; r 1181 complex; r 1182 fwd complex; r 1182 rvs complex; r 1183 complex; r 1184 complex; r 1185 fwd complex; r 1185 rvs complex; r 1186 complex; r 1187 complex; r 1188 fwd complex; r 1188 rvs complex; r 1189 complex; r 1190 fwd complex; r 1190 rvs complex; r 1191 1 complex; r 1191 2 complex; r 1191 3 complex; r 1192 1 complex; r 1192 2 complex; r 1193 1 complex; r 1193 2 complex; r 1194 1 complex; r 1194 2 complex; r 1194 3 complex; r 1195 complex; r 1196 complex; r 1197 complex; r 1198 complex; r 1199 complex; r 1200 1 complex; r 1200 2 complex; r 1200 3 complex; r 1201 1 complex; r 1201 2 complex; r 1202 complex; r 1203 complex; r 1204 complex; r 1205 1 complex; r 1205 2 complex; r 1206 1 complex; r 1206 2 complex; r 1207 fwd complex; r 1207 rvs complex; r 1208 fwd complex; r 1208 rvs complex; r 1209 complex; r 1210 complex; r 1211 complex; r 1212 fwd complex; r 1212 rvs complex; r 1213 fwd complex; r 1213 rvs complex; r 1214 complex; r 1215 complex; r 1216 complex; r 1217 fwd complex.
Boundary reactions, cytoplasm, leaves the system: r 1217 rvs complex; r 1218 1 complex; r 1218 2 complex; r 1218 3 complex; r 1220 1 complex; r 1220 2 complex; r 1220 3 complex; r 1220 4 complex; r 1220 5 complex; r 1221 1 complex; r 1221 2 complex; r 1221 3 complex; r 1221 4 complex; r 1222 1 complex; r 1222 2 complex; r 1222 3 complex; r 1222 4 complex; r 1222 5 complex; r 1223 1 complex; r 1223 10 complex; r 1223 11 complex; r 1223 12 complex; r 1223 13 complex; r 1223 14 complex; r 1223 15 complex; r 1223 16 complex; r 1223 17 complex; r 1223 18 complex; r 1223 19 complex; r 1223 2 complex; r 1223 20 complex; r 1223 3 complex; r 1223 4 complex; r 1223 5 complex; r 1223 6 complex; r 1223 7 complex; r 1223 8 complex; r 1223 9 complex; r 1224 1 complex; r 1224 2 complex; r 1224 3 complex; r 1224 4 complex; r 1225 1 complex; r 1225 10 complex; r 1225 11 complex; r 1225 12 complex; r 1225 13 complex; r 1225 14 complex; r 1225 15 complex; r 1225 16 complex; r 1225 17 complex; r 1225 18 complex; r 1225 19 complex; r 1225 2 complex; r 1225 20 complex; r 1225 3 complex; r 1225 4 complex; r 1225 5 complex; r 1225 6 complex; r 1225 7 complex; r 1225 8 complex; r 1225 9 complex; r 1226 1 complex; r 1226 2 complex; r 1226 3 complex; r 1226 4 complex; r 1227 1 complex; r 1227 10 complex; r 1227 11 complex; r 1227 12 complex; r 1227 13 complex; r 1227 14 complex; r 1227 15 complex; r 1227 16 complex; r 1227 17 complex; r 1227 18 complex; r 1227 19 complex; r 1227 2 complex; r 1227 3 complex; r 1227 4 complex; r 1227 5 complex; r 1227 6 complex; r 1227 7 complex; r 1227 8 complex; r 1227 9 complex; r 1228 1 complex; r 1228 2 complex; r 1228 3 complex; r 1229 1 complex; r 1229 10 complex; r 1229 11 complex; r 1229 12 complex; r 1229 13 complex; r 1229 14 complex; r 1229 15 complex; r 1229 16 complex; r 1229 17 complex; r 1229 18 complex; r 1229 19 complex; r 1229 2 complex; r 1229 3 complex; r 1229 4 complex; r 1229 5 complex; r 1229 6 complex; r 1229 7 complex; r 1229 8 complex; r 1229 9 complex; r 1230 1 complex; r 1230 2 complex; r 1230 3 complex; r 1231 1 complex; r 1231 10 complex; r 1231 11 complex; r 1231 12 complex; r 1231 13 complex; r 1231 14 complex; r 1231 15 complex; r 1231 16 complex; r 1231 17 complex; r 1231 18 complex; r 1231 19 complex; r 1231 2 complex; r 1231 3 complex; r 1231 4 complex; r 1231 5 complex; r 1231 6 complex; r 1231 7 complex; r 1231 8 complex; r 1231 9 complex; r 1232 1 complex; r 1232 2 complex; r 1232 3 complex; r 1232 4 complex; r 1232 5 complex; r 1233 1 complex; r 1233 2 complex; r 1233 3 complex; r 1233 4 complex; r 1234 1 complex; r 1234 2 complex; r 1234 3 complex; r 1234 4 complex; r 1234 5 complex; r 1235 1 complex; r 1235 2 complex; r 1235 3 complex; r 1235 4 complex; r 1236 1 complex; r 1236 2 complex; r 1236 3 complex.
Boundary reactions, cytoplasm, leaves the system: r 1236 4 complex; r 1236 5 complex; r 1237 1 complex; r 1237 2 complex; r 1237 3 complex; r 1237 4 complex; r 1238 1 complex; r 1238 2 complex; r 1238 3 complex; r 1238 4 complex; r 1238 5 complex; r 1239 1 complex; r 1239 2 complex; r 1239 3 complex; r 1239 4 complex; r 1240 1 complex; r 1240 2 complex; r 1240 3 complex; r 1240 4 complex; r 1240 5 complex; r 1241 1 complex; r 1241 2 complex; r 1241 3 complex; r 1241 4 complex; r 1242 complex; r 1243 1 complex; r 1243 10 complex; r 1243 2 complex; r 1243 3 complex; r 1243 4 complex; r 1243 5 complex; r 1243 6 complex; r 1243 7 complex; r 1243 8 complex; r 1243 9 complex; r 1244 1 complex; r 1244 2 complex; r 1244 3 complex; r 1244 4 complex; r 1244 5 complex; r 1245 1 complex; r 1245 2 complex; r 1245 3 complex; r 1245 4 complex; r 1246 1 complex; r 1246 2 complex; r 1246 3 complex; r 1246 4 complex; r 1246 5 complex; r 1247 1 complex; r 1247 2 complex; r 1247 3 complex; r 1247 4 complex; r 1248 1 complex; r 1248 10 complex; r 1248 2 complex; r 1248 3 complex; r 1248 4 complex; r 1248 5 complex; r 1248 6 complex; r 1248 7 complex; r 1248 8 complex; r 1248 9 complex; r 1249 1 complex; r 1249 2 complex; r 1249 3 complex; r 1249 4 complex; r 1250 1 complex; r 1250 2 complex; r 1250 3 complex; r 1250 4 complex; r 1250 5 complex; r 1251 1 complex; r 1251 2 complex; r 1251 3 complex; r 1251 4 complex; r 1252 1 complex; r 1252 2 complex; r 1252 3 complex; r 1252 4 complex; r 1252 5 complex; r 1253 1 complex; r 1253 2 complex; r 1253 3 complex; r 1253 4 complex; r 1254 1 complex; r 1254 2 complex; r 1254 3 complex; r 1254 4 complex; r 1254 5 complex; r 1255 1 complex; r 1255 2 complex; r 1255 3 complex; r 1255 4 complex; r 1256 1 complex; r 1256 10 complex; r 1256 11 complex; r 1256 2 complex; r 1256 3 complex; r 1256 4 complex; r 1256 5 complex; r 1256 6 complex; r 1256 7 complex; r 1256 8 complex; r 1256 9 complex; r 1257 1 complex; r 1257 2 complex; r 1257 3 complex; r 1257 4 complex; r 1258 1 complex; r 1258 2 complex; r 1258 3 complex; r 1258 4 complex; r 1258 5 complex; r 1259 1 complex; r 1259 2 complex; r 1259 3 complex; r 1259 4 complex; r 1260 1 complex; r 1260 10 complex; r 1260 2 complex; r 1260 3 complex; r 1260 4 complex; r 1260 5 complex; r 1260 6 complex; r 1260 7 complex; r 1260 8 complex; r 1260 9 complex; r 1261 1 complex; r 1261 2 complex; r 1261 3 complex; r 1261 4 complex; r 1262 1 complex; r 1262 2 complex; r 1262 3 complex; r 1262 4 complex; r 1262 5 complex; r 1263 1 complex; r 1263 2 complex; r 1263 3 complex; r 1263 4 complex; r 1264 1 complex; r 1264 2 complex; r 1264 3 complex; r 1264 4 complex; r 1264 5 complex; r 1265 1 complex; r 1265 2 complex; r 1265 3 complex; r 1265 4 complex.
Boundary reactions, cytoplasm, leaves the system: r 1266 1 complex; r 1266 2 complex; r 1266 3 complex; r 1266 4 complex; r 1266 5 complex; r 1267 1 complex; r 1267 2 complex; r 1267 3 complex; r 1267 4 complex; r 1268 1 complex; r 1268 2 complex; r 1268 3 complex; r 1268 4 complex; r 1268 5 complex; r 1269 1 complex; r 1269 2 complex; r 1269 3 complex; r 1269 4 complex; r 1270 1 complex; r 1270 2 complex; r 1270 3 complex; r 1270 4 complex; r 1270 5 complex; r 1271 1 complex; r 1271 2 complex; r 1271 3 complex; r 1271 4 complex; r 1272 1 complex; r 1272 2 complex; r 1272 3 complex; r 1272 4 complex; r 1272 5 complex; r 1273 1 complex; r 1273 2 complex; r 1273 3 complex; r 1273 4 complex; r 1274 1 complex; r 1274 2 complex; r 1274 3 complex; r 1274 4 complex; r 1274 5 complex; r 1275 1 complex; r 1275 2 complex; r 1275 3 complex; r 1275 4 complex; r 1276 1 complex; r 1276 2 complex; r 1276 3 complex; r 1276 4 complex; r 1276 5 complex; r 1277 1 complex; r 1277 2 complex; r 1277 3 complex; r 1277 4 complex; r 1277 5 complex; r 1278 1 complex; r 1278 2 complex; r 1278 3 complex; r 1278 4 complex; r 1278 5 complex; r 1279 1 complex; r 1279 2 complex; r 1279 3 complex; r 1280 1 complex; r 1280 10 complex; r 1280 11 complex; r 1280 12 complex; r 1280 13 complex; r 1280 14 complex; r 1280 15 complex; r 1280 16 complex; r 1280 17 complex; r 1280 18 complex; r 1280 19 complex; r 1280 2 complex; r 1280 3 complex; r 1280 4 complex; r 1280 5 complex; r 1280 6 complex; r 1280 7 complex; r 1280 8 complex; r 1280 9 complex; r 1281 complex; r 1282 1 complex; r 1282 2 complex; r 1282 3 complex; r 1282 4 complex; r 1282 5 complex; r 1283 1 complex; r 1283 2 complex; r 1283 3 complex; r 1283 4 complex; r 1284 1 complex; r 1284 2 complex; r 1284 3 complex; r 1284 4 complex; r 1284 5 complex; r 1285 1 complex; r 1285 2 complex; r 1285 3 complex; r 1285 4 complex; r 1286 1 complex; r 1286 2 complex; r 1286 3 complex; r 1287 1 complex; r 1287 10 complex; r 1287 11 complex; r 1287 12 complex; r 1287 13 complex; r 1287 14 complex; r 1287 15 complex; r 1287 16 complex; r 1287 17 complex; r 1287 18 complex; r 1287 19 complex; r 1287 2 complex; r 1287 3 complex; r 1287 4 complex; r 1287 5 complex; r 1287 6 complex; r 1287 7 complex; r 1287 8 complex; r 1287 9 complex; r 1288 1 complex; r 1288 2 complex; r 1288 3 complex; r 1288 4 complex; r 1288 5 complex; r 1289 1 complex; r 1289 2 complex; r 1289 3 complex; r 1290 1 complex; r 1290 10 complex; r 1290 11 complex; r 1290 12 complex; r 1290 13 complex; r 1290 14 complex; r 1290 15 complex; r 1290 16 complex; r 1290 17 complex; r 1290 18 complex; r 1290 19 complex; r 1290 2 complex; r 1290 3 complex; r 1290 4 complex; r 1290 5 complex; r 1290 6 complex; r 1290 7 complex; r 1290 8 complex; r 1290 9 complex.
Boundary reactions, cytoplasm, leaves the system: r 1291 complex; r 1292 complex; r 1293 1 complex; r 1293 2 complex; r 1293 3 complex; r 1293 4 complex; r 1294 1 complex; r 1294 2 complex; r 1294 3 complex; r 1294 4 complex; r 1294 5 complex; r 1295 1 complex; r 1295 2 complex; r 1295 3 complex; r 1295 4 complex; r 1296 1 complex; r 1296 2 complex; r 1296 3 complex; r 1297 1 complex; r 1297 10 complex; r 1297 2 complex; r 1297 3 complex; r 1297 4 complex; r 1297 5 complex; r 1297 6 complex; r 1297 7 complex; r 1297 8 complex; r 1297 9 complex; r 1298 complex; r 1299 1 complex; r 1299 2 complex; r 1299 3 complex; r 1300 1 complex; r 1300 10 complex; r 1300 11 complex; r 1300 12 complex; r 1300 13 complex; r 1300 14 complex; r 1300 15 complex; r 1300 16 complex; r 1300 17 complex; r 1300 18 complex; r 1300 2 complex; r 1300 3 complex; r 1300 4 complex; r 1300 5 complex; r 1300 6 complex; r 1300 7 complex; r 1300 8 complex; r 1300 9 complex; r 1301 1 complex; r 1301 2 complex; r 1301 3 complex; r 1302 1 complex; r 1302 10 complex; r 1302 11 complex; r 1302 12 complex; r 1302 13 complex; r 1302 14 complex; r 1302 15 complex; r 1302 16 complex; r 1302 17 complex; r 1302 18 complex; r 1302 19 complex; r 1302 2 complex; r 1302 3 complex; r 1302 4 complex; r 1302 5 complex; r 1302 6 complex; r 1302 7 complex; r 1302 8 complex; r 1302 9 complex; r 1303 1 complex; r 1303 2 complex; r 1303 3 complex; r 1303 4 complex; r 1303 5 complex; r 1304 1 complex; r 1304 2 complex; r 1304 3 complex; r 1304 4 complex; r 1305 1 complex; r 1305 2 complex; r 1305 3 complex; r 1305 4 complex; r 1305 5 complex; r 1306 1 complex; r 1306 2 complex; r 1306 3 complex; r 1306 4 complex; r 1307 1 complex; r 1307 2 complex; r 1307 3 complex; r 1307 4 complex; r 1307 5 complex; r 1308 1 complex; r 1308 2 complex; r 1308 3 complex; r 1308 4 complex; r 1308 5 complex; r 1309 1 complex; r 1309 2 complex; r 1309 3 complex; r 1309 4 complex; r 1310 10 fwd complex; r 1310 10 rvs complex; r 1310 11 fwd complex; r 1310 11 rvs complex; r 1310 12 fwd complex; r 1310 12 rvs complex; r 1310 13 fwd complex; r 1310 13 rvs complex; r 1310 1 fwd complex; r 1310 1 rvs complex; r 1310 2 fwd complex; r 1310 2 rvs complex; r 1310 3 fwd complex; r 1310 3 rvs complex; r 1310 4 fwd complex; r 1310 4 rvs complex; r 1310 5 fwd complex; r 1310 5 rvs complex; r 1310 6 fwd complex; r 1310 6 rvs complex; r 1310 7 fwd complex; r 1310 7 rvs complex; r 1310 8 fwd complex; r 1310 8 rvs complex; r 1310 9 fwd complex; r 1310 9 rvs complex; r 1311 1 fwd complex; r 1311 1 rvs complex; r 1311 2 fwd complex; r 1311 2 rvs complex; r 1312 1 fwd complex; r 1312 1 rvs complex; r 1312 2 fwd complex; r 1312 2 rvs complex; r 1313 1 fwd complex; r 1313 1 rvs complex; r 1313 2 fwd complex; r 1313 2 rvs complex; r 1314 1 fwd complex; r 1314 1 rvs complex; r 1314 2 fwd complex; r 1314 2 rvs complex; r 1315 1 fwd complex; r 1315 1 rvs complex; r 1315 2 fwd complex; r 1315 2 rvs complex.